Model Exported from COBRA Toolbox (emilpaulitz/PCM): MetaCyc:assimilatory sulfate reduction IV
Organism: an organism or community that the file does not name
7 reactions and 7 genes.

reaction | equation | compartment | EC | gene rule | PMID
ATP sulfurylase | Adenosine 5-triphosphate + H+, proton + Sulfate + 7.90995 prot_G00723 => Diphosphate, Pyrophosphate + Adenosine 5-phosphosulfate | chloroplast | 2.7.7.4 | ATZin9_3G32050 | -
ATP:adenylylsulfate 3'-phosphotransferase | Adenosine 5-triphosphate + 3 H+, proton + Adenosine 5-phosphosulfate + 0.165483 prot_Q43295 => Adenosine 5-diphosphate + 3'-Phosphoadenylyl sulfate | chloroplast | 2.7.1.25 | At2g14750 | -
ATP:adenylylsulfate 3'-phosphotransferase | Adenosine 5-triphosphate + 3 H+, proton + Adenosine 5-phosphosulfate + 0.17765 prot_O49196 => Adenosine 5-diphosphate + 3'-Phosphoadenylyl sulfate | chloroplast | 2.7.1.25 | At4g39940 | -
ATP:adenylylsulfate 3'-phosphotransferase | Adenosine 5-triphosphate + 3 H+, proton + Adenosine 5-phosphosulfate + 0.18925 prot_Q84JF0 => Adenosine 5-diphosphate + 3'-Phosphoadenylyl sulfate | chloroplast | 2.7.1.25 | At5g67520 | -
ATP sulfurylase | Adenosine 5-triphosphate + H+, proton + Sulfate + 5.74855 prot_G01069 => Diphosphate, Pyrophosphate + Adenosine 5-phosphosulfate | chloroplast | 2.7.7.4 | ATZin9_4G22360 | -
ATP sulfurylase | Adenosine 5-triphosphate + H+, proton + Sulfate + 5.76277 prot_G01247 => Diphosphate, Pyrophosphate + Adenosine 5-phosphosulfate | chloroplast | 2.7.7.4 | ATZin9_5G42630 | -
SO3 reductase | 7 H+, proton + Sulfite + 6 Reduced ferredoxin + 1.84182 prot_G01248 => 3 H2O, water + 6 Oxidized ferredoxin + Hydrosulfide | chloroplast | 1.8.7.1 | ATZin9_5G13420 | -